# Cardiolipin Biosynthesis CL(18:2(9Z,12Z)/14:0/14:0/20:2(11Z,14Z)) (SMP0216633)

Organism: Homo sapiens
Category: Metabolite Pathway / Metabolic

## Description
Cardiolipin (CL) is an important component of the inner mitochondrial membrane where it constitutes about 20% of the total lipid composition. It is essential for the optimal function of numerous enzymes that are involved in mitochondrial energy metabolism (Wikipedia). Cardiolipin biosynthesis occurs mainly in the mitochondria, but there also exists an alternative synthesis route for CDP-diacylglycerol that takes place in the endoplasmic reticulum. This second route may supplement this pathway. All membrane-localized enzymes are coloured dark green in the image. First, dihydroxyacetone phosphate (or glycerone phosphate) from glycolysis is used by the cytosolic enzyme glycerol-3-phosphate dehydrogenase [NAD(+)] to synthesize sn-glycerol 3-phosphate. Second, the mitochondrial outer membrane enzyme glycerol-3-phosphate acyltransferase esterifies an acyl-group to the sn-1 position of sn-glycerol 3-phosphate to form 1-acyl-sn-glycerol 3-phosphate (lysophosphatidic acid or LPA). Third, the enzyme 1-acyl-sn-glycerol-3-phosphate acyltransferase converts LPA into phosphatidic acid (PA or 1,2-diacyl-sn-glycerol 3-phosphate) by esterifying an acyl-group to the sn-2 position of the glycerol backbone. PA is then transferred to the inner mitochondrial membrane to continue cardiolipin synthesis. Fourth, magnesium-dependent phosphatidate cytidylyltransferase catalyzes the conversion of PA into CDP-diacylglycerol. Fifth, CDP-diacylglycerol--glycerol-3-phosphate 3-phosphatidyltransferase synthesizes phosphatidylglycerophosphate (PGP). Sixth, phosphatidylglycerophosphatase and protein-tyrosine phosphatase dephosphorylates PGP to form phosphatidylglycerol (PG). Last, cardiolipin synthase catalyzes the synthesis of cardiolipin by transferring a phosphatidyl group from a second CDP-diacylglycerol to PG. It requires a divalent metal cation cofactor.

## References
PMID 16678169, PMID 21173190, PMID 22409430, PMID 16460752, PMID 24549054, PMID 7772607, PMID 14702039, PMID 17974005